GLN transport in Acinetobacter baumannii strain 470.3353
Subsystem of iCN718 strain model 470.3353, a genome-scale metabolic model of Acinetobacter baumannii strain 470.3353. It holds 3 reactions.

reaction | equation | compartment | EC | gene rule | PMID
L-glutamine transport via diffusion | L-Glutamine [extracellular space] → L-Glutamine [cytosol] | several | - | - | -
L-glutamine transport via ABC system | ATP C10H12N5O13P3 [cytosol] + L-Glutamine [extracellular space] + H2O [cytosol] → ADP C10H12N5O10P2 [cytosol] + L-Glutamine [cytosol] + H+ [cytosol] + Phosphate [cytosol] | several | 3.6.3.21 | - | -
L glutamine reversible transport via proton symport | L-Glutamine [extracellular space] + H+ [extracellular space] → L-Glutamine [cytosol] + H+ [cytosol] | several | - | - | -